Pathway: Nitrotoluene degradation - Pseudomonas aeruginosa M18
KEGG pathway paf00633
Organism: Pseudomonas aeruginosa M18 (Prokaryotes > Bacteria > other Gammaproteobacteria > Pseudomonas)
The steps and any description are KEGG's general ones. This genome's genes are matched to them by orthology.
Class: Metabolism > Xenobiotics biodegradation and metabolism

Reactions
* Trinitrotoluene => 4-Hydroxylamino-2,6-dinitrotoluene. Trinitrotoluene + 2 NADPH + 2 H+ <=> 4-Hydroxylamino-2,6-dinitrotoluene + 2 NADP+ + H2O (R08014, EC 1.-.-.-). Catalysed by N-ethylmaleimide reductase: morB (PAM18_2029), PAM18_3568.
* Trinitrotoluene => 4-Hydroxylamino-2,6-dinitrotoluene. Trinitrotoluene + 2 NADH + 2 H+ <=> 4-Hydroxylamino-2,6-dinitrotoluene + 2 NAD+ + H2O (R08017, EC 1.-.-.-). Catalysed by N-ethylmaleimide reductase: morB, PAM18_3568.
* Trinitrotoluene => 2-Hydroxylamino-4,6-dinitrotoluene. Trinitrotoluene + 2 NADH + 2 H+ <=> 2-Hydroxylamino-4,6-dinitrotoluene + 2 NAD+ + H2O (R08042, EC 1.-.-.-). Catalysed by N-ethylmaleimide reductase: morB, PAM18_3568.
